Carbapenem biosynthesis - Streptococcus salivarius JIM8777
KEGG pathway stj00332
Organism: Streptococcus salivarius JIM8777 (Prokaryotes > Bacteria > Bacilli > Streptococcus)
The steps and any description are KEGG's general ones. This genome's genes are matched to them by orthology.
Class: Metabolism > Biosynthesis of other secondary metabolites

Carbapenems are broad-spectrum beta-lactam antibiotics, which are often considered as the antibiotics of last resort. A naturally occurring carbapenem, thienamycin, was first discovered in Streptomyces cattleya. This diagram shows how a simple carbapenem, carbapenem-3-carboxylate, is synthesized from malonyl-CoA and pyrroline-5-carboxylate. For structurally complex carbapenems, such as thienamycin, olivanic acid, epi-thienamycin and carbapenems of the OA-6129 group, uncertainty remains about the mechanism and timing for the inversion of the C-5 carbapenam bridgehead, the desaturation of the C-2/C-3 bond and the attachment of the C-2 and C-6 side chains.

Reactions:
L-Glutamate => L-Glutamyl 5-phosphate. ATP + L-Glutamate <=> ADP + L-Glutamyl 5-phosphate (R00239, EC 2.7.2.11). Catalysed by glutamate 5-kinase: proB (SALIVA_1768).
L-Glutamyl 5-phosphate => L-Glutamate 5-semialdehyde. L-Glutamate 5-semialdehyde + Orthophosphate + NADP+ <=> L-Glutamyl 5-phosphate + NADPH + H+ (R03313, EC 1.2.1.41). Catalysed by glutamate-5-semialdehyde dehydrogenase: proA (SALIVA_1767).

Compounds on the reference map, across all species:
CoA; L-Glutamate; Malonyl-CoA; L-Cysteine; L-Proline; Pantetheine; Pantetheine 4'-phosphate; L-Glutamate 5-semialdehyde; L-Glutamyl 5-phosphate; (S)-1-Pyrroline-5-carboxylate; Thienamycin; (5R)-Carbapen-2-em-3-carboxylate; Epithienamycin E; (2S,5S)-trans-Carboxymethylproline; (3S,5S)-Carbapenam-3-carboxylic acid; 8-Dehydroxythienamycin; Northienamycin; OA-6129 B1; OA-6129 B2; N-Acetylthienamycin; Epithienamycin F; OA-6129 A; OA-6129 C; MM 4550; Deacetylepithienamycin F; C20817; C20818; C20819; 2,3-Dihydrothienamycin; C20821; C20822; C20823

Related pathways:
Arginine and proline metabolism
